EMBL GEMs Prevotella maculosa DSM 19339 JCM 15638: Nucleotide Metabolism
Organism: Prevotella maculosa DSM 19339 JCM 15638
4 reactions and 4 genes.
The model file names no subsystems; reactions are grouped by the subsystem or pathway that their identifiers have in BiGG, VMH, KEGG or MetaCyc, so a group may be only a fragment of its pathway.

1. Adenylate kinase (Inorganic triphosphate), EC 2.7.4.3
   AMP + Inorganic triphosphate ⇌ ADP + Diphosphate  (cytosol)
   Genes: WP_008564721.1

2. CMP deaminase, EC 3.5.4.12
   CMP + H+ + H2O → Ammonium + UMP  (cytosol)
   Genes: WP_019968314.1

3. CTP synthase  NH3, EC 6.3.4.2
   ATP + Ammonium + UTP → ADP + CTP + 2 H+ + Phosphate  (cytosol)
   Genes: WP_025830044.1

4. 5-Methylcytosine aminohydrolase, EC 3.5.4.1
   H+ + H2O + 5-Methylcytosine ⇌ Ammonium + Thymine  (cytosol)
   Genes: WP_019968125.1

Genes: WP_008564721.1, WP_019968314.1, WP_025830044.1, WP_019968125.1